Lactobacillus salivarius strain CCuG47826 (Tjmoutinho/Lactobacillus): Naphthalene degradation
Organism: Ligilactobacillus salivarius
7 reactions and 4 genes.
The model file names no subsystems; reactions are grouped by the subsystem or pathway that their identifiers have in BiGG, VMH, KEGG or MetaCyc, so a group may be only a fragment of its pathway.

- H2O + NAD + 3-Methylsalicylaldehyde <-> NADH + 2 H+ + 3-Methylsalicylate in the cytosol. rxn04723 (EC 1.2.1.-), encoded by 1624__SBML_DOT<SBML_DOT__peg_._1522.
- NAD + (2-Naphthyl)methanol <-> NADH + H+ + 2-Naphthaldehyde in the cytosol. (2-naphthyl)methanol:NAD+ oxidoreductase (EC 1.1.1.1), encoded by 1624__SBML_DOT<SBML_DOT__peg_._1126 or 1624__SBML_DOT<SBML_DOT__peg_._1235 or 1624__SBML_DOT<SBML_DOT__peg_._565.
- H2O + NAD + 2-Naphthaldehyde <-> NADH + 2 H+ + 2-Naphthoic acid in the cytosol. rxn04737 (EC 1.2.1.-), encoded by 1624__SBML_DOT<SBML_DOT__peg_._1522.
- H2O + NAD + Salicylaldehyde <-> NADH + 2 H+ + SALC in the cytosol. salicylaldehyde:NAD+ oxidoreductase (EC 1.2.1.-, 1.2.1.65), encoded by 1624__SBML_DOT<SBML_DOT__peg_._1522.
- NAD + 1-Naphthalenemethanol <-> NADH + H+ + 1-Naphthaldehyde in the cytosol. 1-hydroxymethylnaphthalene:NAD+ oxidoreductase (EC 1.1.1.1), encoded by 1624__SBML_DOT<SBML_DOT__peg_._1126 or 1624__SBML_DOT<SBML_DOT__peg_._1235 or 1624__SBML_DOT<SBML_DOT__peg_._565.
- H2O + NAD + 1-Naphthaldehyde <-> NADH + 2 H+ + 1-Naphthoic acid in the cytosol. rxn04727 (EC 1.2.1.-), encoded by 1624__SBML_DOT<SBML_DOT__peg_._1522.
- H2O + NAD + 4-Hydroxymethylsalicylaldehyde <-> NADH + 2 H+ + 4-Hydroxymethylsalicylate in the cytosol. rxn04744 (EC 1.2.1.-), encoded by 1624__SBML_DOT<SBML_DOT__peg_._1522.